One subsystem of output (mishakula-group/BioEMMA_article), a genome-scale metabolic model of an organism or community that the file does not name: 3 reactions and 3 genes.

1. S-Adenosyl-L-methionine:8-amino-7-oxononanoate aminotransferase, EC 2.6.1.62
   S-Adenosyl-L-methionine + 8-Amino-7-oxononanoate <=> 7-8-Diaminononanoate + S-Adenosyl-4-methylthio-2-oxobutanoate  (cytosol)
   Genes: GJPNBCKF_00629

2. 7,8-Diaminononanoate:carbon-dioxide cyclo-ligase, EC 6.3.3.3
   CO2 + ATP + 7-8-Diaminononanoate => Phosphate + 3 H+ + ADP + Dethiobiotin  (cytosol)
   Genes: GJPNBCKF_00625

3. Dethiobiotin:sulfur sulfurtransferase, EC 2.8.1.6
   2 S-Adenosyl-L-methionine + Dethiobiotin + 2 Reducedferredoxin + S => 2 L-Methionine + BIOT + 2 5'-Deoxyadenosine + 2 Oxidizedferredoxin  (cytosol)
   Genes: GJPNBCKF_00628

Subsystem: biotin biosynthesis from 8-amino-7-oxononanoate I